One subsystem of AGORA2 Staphylococcus aureus M1531, a genome-scale metabolic model of Staphylococcus aureus M1531, version 2.01: 5 reactions and 5 genes.

reaction | equation | compartment | EC | gene rule | PMID
acetolactate decarboxylase | (S)-2-Acetolactate + H+ -> (R)-Acetoin + CO2 | cytosol | 4.1.1.5 | UEG_RS15805 or UEG_RS13885 | -
acetoin dehydrogenase complex | (R)-Acetoin + CoA + NAD+ <-> Acetaldehyde + Acetyl-CoA + H+ + NADH | cytosol | 2.3.1.190 | - | -
R R butanediol dehydrogenase | R R 2 3 Butanediol + NAD+ <-> (R)-Acetoin + H+ + NADH | cytosol | 1.1.1.4 | UEG_RS16920 | -
acyl-CoA dehydrogenase (butanoyl-CoA) | crotonoyl-CoA(4-) + H+ + NADH <-> Butanoyl-CoA + NAD+ | cytosol | 1.3.8.1 | UEG_RS04280 or UEG_RS14255 | -
acyl-CoA dehydrogenase (hexanoyl-CoA) | H+ + trans-Hex-2-enoyl-CoA + NADH <-> Hexanoyl-CoA (n-C6:0CoA) + NAD+ | cytosol | 1.3.8.1 | UEG_RS14255 or UEG_RS04280 | -

Subsystem: Butanoate metabolism